Path2Models BMID000000142290: genome-scale metabolic model of Deinococcus gobiensis (strain DSM 21396 / JCM 16679 / CGMCC 1.7299 / I-0)
Generated automatically from KEGG and MetaCyc with the SuBliMinaL Toolbox for the Path2Models project (PMID 24180668). The file also holds 966 placeholder transport steps without genes, one for each metabolite, which are not listed.

The model has 997 reactions, 1874 metabolites and 586 genes. Metabolites by compartment: intracellular 921, extracellular 920, biomass 33.
The model assigns no subsystems; reactions are grouped by the KEGG pathway of their KEGG reaction, so a group may be only a fragment of its pathway. Arrows are two-way because the pipeline did not curate directions.

Subsystems (reactions, genes):
- Purine metabolism: 91, 75
- Pyrimidine metabolism: 71, 45
- Fatty acid biosynthesis: 45, 19
- Arginine and proline metabolism: 45, 38
- Porphyrin and chlorophyll metabolism: 38, 30
- Glycolysis / Gluconeogenesis: 34, 38
- Pyruvate metabolism: 34, 42
- Carbon fixation pathways in prokaryotes: 30, 54
- Alanine, aspartate and glutamate metabolism: 29, 27
- Phenylalanine, tyrosine and tryptophan biosynthesis: 29, 22
- Glycine, serine and threonine metabolism: 27, 27
- Amino sugar and nucleotide sugar metabolism: 27, 27
- Cysteine and methionine metabolism: 27, 18
- Valine, leucine and isoleucine degradation: 26, 27
- Glyoxylate and dicarboxylate metabolism: 26, 29
- Fatty acid degradation: 26, 14
- Methane metabolism: 25, 34
- Citrate cycle (TCA cycle): 25, 28
- Aminoacyl-tRNA biosynthesis: 25, 28
- Reactions with no subsystem: 24, 40
- Valine, leucine and isoleucine biosynthesis: 24, 12
- Pentose phosphate pathway: 23, 25
- Starch and sucrose metabolism: 23, 29
- Galactose metabolism: 21, 18
- Propanoate metabolism: 21, 24
- Fatty acid elongation: 20, 9
- Pantothenate and CoA biosynthesis: 20, 18
- Folate biosynthesis: 20, 14
- One carbon pool by folate: 19, 12
- Carbon fixation in photosynthetic organisms: 18, 18
- Nitrogen metabolism: 18, 15
- Lysine biosynthesis: 18, 18
- Butanoate metabolism: 17, 29
- Terpenoid backbone biosynthesis: 17, 14
- Fructose and mannose metabolism: 16, 13
- Tryptophan metabolism: 15, 19
- Tyrosine metabolism: 15, 9
- Phenylalanine metabolism: 15, 14
- Glycerophospholipid metabolism: 15, 12
- Peptidoglycan biosynthesis: 14, 10
- Histidine metabolism: 13, 13
- Vitamin B6 metabolism: 13, 5
- Carotenoid biosynthesis: 12, 3
- Riboflavin metabolism: 11, 6
- Sulfur metabolism: 10, 5
- Cyanoamino acid metabolism: 10, 7
- Nicotinate and nicotinamide metabolism: 10, 9
- Biotin metabolism: 10, 10
- beta-Alanine metabolism: 9, 9
- Glutathione metabolism: 8, 7
- Biosynthesis of unsaturated fatty acids: 8, 11
- Lysine degradation: 8, 15
- Glycerolipid metabolism: 8, 9
- Inositol phosphate metabolism: 7, 6
- Aminobenzoate degradation: 7, 8
- Ubiquinone and other terpenoid-quinone biosynthesis: 7, 5
- Taurine and hypotaurine metabolism: 6, 12
- D-Glutamine and D-glutamate metabolism: 6, 11
- Selenocompound metabolism: 6, 7
- Benzoate degradation: 5, 12
- C5-Branched dibasic acid metabolism: 5, 7
- Streptomycin biosynthesis: 5, 8
- Thiamine metabolism: 5, 3
- Caprolactam degradation: 4, 5
- Dioxin degradation: 4, 1
- Lipoic acid metabolism: 4, 2
- Pentose and glucuronate interconversions: 3, 3
- Glucosinolate biosynthesis: 3, 2
- Chloroalkane and chloroalkene degradation: 3, 2
- Butirosin and neomycin biosynthesis: 3, 3
- Synthesis and degradation of ketone bodies: 2, 6
- Novobiocin biosynthesis: 2, 3
- Isoquinoline alkaloid biosynthesis: 2, 2
- Tropane, piperidine and pyridine alkaloid biosynthesis: 2, 2
- Styrene degradation: 2, 1
- Chlorocyclohexane and chlorobenzene degradation: 2, 2
- Phosphonate and phosphinate metabolism: 2, 3
- D-Alanine metabolism: 2, 2
- Polyketide sugar unit biosynthesis: 2, 2
- Limonene and pinene degradation: 2, 2
- Atrazine degradation: 1, 2
- Benzoxazinoid biosynthesis: 1, 1
- Tetracycline biosynthesis: 1, 4
- Aflatoxin biosynthesis: 1, 4
- Toluene degradation: 1, 1
- Biosynthesis of type II polyketide products: 1, 1
- Ascorbate and aldarate metabolism: 1, 1
- Arachidonic acid metabolism: 1, 1
- Zeatin biosynthesis: 1, 1
- Ethylbenzene degradation: 1, 1
- Phenylpropanoid biosynthesis: 1, 3
- Biosynthesis of ansamycins: 1, 3
- Geraniol degradation: 1, 2
- Xylene degradation: 1, 1
- Nitrotoluene degradation: 1, 2
- Caffeine metabolism: 1, 1

Biomass reaction BIOMASS_REACTION: glycine + L-tyrosine zwitterion + L-aspartate(1-) + L-lysinium(1+) + L-threonine zwitterion + L-isoleucine zwitterion + L-leucine zwitterion + L-valine zwitterion + L-argininium(1+) + L-asparagine zwitterion + glutamate(1-) + L-glutamine zwitterion + L-proline + L-histidine zwitterion + L-alanine zwitterion + L-serine + L-cysteine zwitterion + L-methionine zwitterion + L-phenylalanine + L-tryptophan zwitterion + AMP + GMP(3-) + CMP + UMP(2-) + dAMP + dGMP(2-) + dCMP(2-) + dTMP + glycogen + ATP => ADP + phosphate + biomass